S38_minglc_871_04-11-2021 (andreas-wagner-uzh/community-assembly-2022): Transport (part 3 of 3)
Organism: an organism or community that the file does not name
775 reactions.
The model file names no subsystems; reactions are grouped by the subsystem or pathway that their identifiers have in BiGG, VMH, KEGG or MetaCyc, so a group may be only a fragment of its pathway.

reaction | equation | compartment | EC | gene rule | PMID
ijo1366_T_ECOLI_1445_5DGLCNt2rpp | H+ [periplasm] + 5dglcn [periplasm] <-> H+ [cytosol] + 5dglcn [cytosol] | several | - | - | -
ijo1366_T_ECOLI_1952_METSOX2tex | metsox-R-L [extracellular space] <-> metsox-R-L [periplasm] | several | - | - | -
T_ECOLI_1589_METSOX2abcpp | H2O [cytosol] + ATP [cytosol] + metsox-R-L [periplasm] -> ADP [cytosol] + Phosphate [cytosol] + H+ [cytosol] + metsox-R-L [cytosol] | several | - | - | -
L-methionine R-oxide transport via ABC system (periplasm) | H2O [cytosol] + ATP [cytosol] + metsox-R-L [periplasm] -> ADP [cytosol] + Phosphate [cytosol] + H+ [cytosol] + L-methionine-R-sulfoxide; C15998 [cytosol] | several | - | - | -
ijo1366_T_ECOLI_2057_UDPGtex | udpg [extracellular space] <-> udpg [periplasm] | several | - | - | -
ijo1366_T_ECOLI_1832_GTHRDtex | gthrd [extracellular space] <-> gthrd [periplasm] | several | - | - | -
ijo1366_T_ECOLI_1571_GTHRDabcpp | H2O [cytosol] + ATP [cytosol] + gthrd [periplasm] -> ADP [cytosol] + Phosphate [cytosol] + GSH [cytosol] + H+ [cytosol] | several | - | - | -
ijo1366_T_ECOLI_1570_GTHRDabc2pp | H2O [cytosol] + ATP [cytosol] + GSH [cytosol] -> ADP [cytosol] + Phosphate [cytosol] + gthrd [periplasm] + H+ [cytosol] | several | - | - | -
ijo1366_T_ECOLI_1941_MALTTRtexi | malttr [extracellular space] -> malttr [periplasm] | several | - | - | -
ijo1366_T_ECOLI_1585_MALTTRabcpp | H2O [cytosol] + ATP [cytosol] + malttr [periplasm] -> ADP [cytosol] + Phosphate [cytosol] + H+ [cytosol] + malttr [cytosol] | several | - | - | -
T_ECOLI_282_DM_AACALD | aacald [cytosol] -> aacald [extracellular space] | several | - | - | -
ijo1366_T_ECOLI_1490_ALLtex | all-D [extracellular space] <-> all-D [periplasm] | several | - | - | -
ijo1366_T_ECOLI_1491_ALLabcpp | H2O [cytosol] + ATP [cytosol] + all-D [periplasm] -> ADP [cytosol] + Phosphate [cytosol] + H+ [cytosol] + all-D [cytosol] | several | - | - | -
T_ECOLI_1783_GALCTNLtex | galctn-L [extracellular space] <-> galctn-L [periplasm] | several | - | - | -
T_ECOLI_1784_GALCTNLt2pp | H+ [periplasm] + galctn-L [periplasm] -> H+ [cytosol] + galctn-L [cytosol] | several | - | - | -
ijo1366_T_ECOLI_1465_ACSERtpp | O-Acetyl-L-serine [cytosol] -> acser [periplasm] | several | - | - | -
ijo1366_T_ECOLI_2045_TREtex | tre [extracellular space] <-> tre [periplasm] | several | - | - | -
ijo1366_T_ECOLI_2003_TREptspp | Phosphoenolpyruvate [cytosol] + tre [periplasm] -> Pyruvate [cytosol] + tre6p [cytosol] | several | - | - | -
ijo1366_T_ECOLI_1816_GLYBtex | glyb [extracellular space] <-> glyb [periplasm] | several | - | - | -
ijo1366_T_ECOLI_1568_GLYBabcpp | H2O [cytosol] + ATP [cytosol] + glyb [periplasm] -> ADP [cytosol] + Phosphate [cytosol] + H+ [cytosol] + glyb [cytosol] | several | - | - | -
ijo1366_T_ECOLI_1817_GLYBt2pp | H+ [periplasm] + glyb [periplasm] -> H+ [cytosol] + glyb [cytosol] | several | - | - | -
ijo1366_ECOLI_1579_LIPACabcpp_nottransport | H2O [cytosol] + ATP [cytosol] + Cold adapted KDO(2)-lipid (A) [cytosol] -> ADP [cytosol] + Phosphate [cytosol] + H+ [cytosol] + lipa_cold [periplasm] | several | - | - | -
ECOLI_1931_CLIPAtex_nottransport | lipa_cold [periplasm] -> lipa_cold [extracellular space] | several | - | - | -
Cold lipid A transport via ABC system (periplasm to extracellular) | H2O [cytosol] + ATP [cytosol] + lipa_cold [periplasm] -> ADP [cytosol] + Phosphate [cytosol] + H+ [cytosol] + lipa_cold [extracellular space] | several | - | - | -
ijo1366_T_ECOLI_1741_FE3HOXtonex | H+ [periplasm] + fe3hox [extracellular space] -> H+ [cytosol] + fe3hox [periplasm] | several | - | - | -
ijo1366_T_ECOLI_1555_FE3HOXabcpp | H2O [cytosol] + ATP [cytosol] + fe3hox [periplasm] -> ADP [cytosol] + Phosphate [cytosol] + H+ [cytosol] + fe3hox [cytosol] | several | - | - | -
ijo1366_T_ECOLI_1869_PIt2rpp | Phosphate [periplasm] + H+ [periplasm] <-> Phosphate [cytosol] + H+ [cytosol] | several | - | - | -
ijo1366_T_ECOLI_2006_PItex | pi [extracellular space] <-> Phosphate [periplasm] | several | - | - | -
ijo1366_T_ECOLI_1939_MALTHXtexi | malthx [extracellular space] -> malthx [periplasm] | several | - | - | -
ijo1366_T_ECOLI_1583_MALTHXabcpp | H2O [cytosol] + ATP [cytosol] + malthx [periplasm] -> ADP [cytosol] + Phosphate [cytosol] + H+ [cytosol] + Maltohexaose [cytosol] | several | - | - | -
ijo1366_T_ECOLI_1688_CYTDtex | cytd [extracellular space] <-> cytd [periplasm] | several | - | - | -
ijo1366_T_ECOLI_1690_CYTDt2rpp | H+ [periplasm] + cytd [periplasm] <-> H+ [cytosol] + cytd [cytosol] | several | - | - | -
ijo1366_T_ECOLI_1689_CYTDt2pp | H+ [periplasm] + cytd [periplasm] -> H+ [cytosol] + cytd [cytosol] | several | - | - | -
ijo1366_T_ECOLI_1495_ANHGMtex | anhgm [extracellular space] <-> anhgm [periplasm] | several | - | - | -
ijo1366_ECOLI_1496_AGMt2pp_nottransport | H+ [periplasm] + anhgm [periplasm] -> H+ [cytosol] + N-Acetyl-D-glucosamine(anhydrous)N-Acetylmuramic acid [cytosol] | several | - | - | -
ijo1366_T_ECOLI_2037_TCYNTtex | tcynt [extracellular space] <-> tcynt [periplasm] | several | - | - | -
ijo1366_T_ECOLI_2047_TSULtex | tsul [extracellular space] <-> tsul [periplasm] | several | - | - | -
ijo1366_T_ECOLI_1637_TSULabcpp | H2O [cytosol] + ATP [cytosol] + tsul [periplasm] -> ADP [cytosol] + Phosphate [cytosol] + H+ [cytosol] + tsul [cytosol] | several | - | - | -
ijo1366_T_ECOLI_1814_GLYALDtex | glyald [extracellular space] <-> glyald [periplasm] | several | - | - | -
ijo1366_T_ECOLI_1815_GLYALDtpp | glyald [periplasm] <-> glyald [cytosol] | several | - | - | -
ijo1366_T_ECOLI_2052_TYRtex | tyr-L [extracellular space] <-> tyr-L [periplasm] | several | - | - | -
ijo1366_T_ECOLI_1886_TYRt2rpp | H+ [periplasm] + tyr-L [periplasm] <-> H+ [cytosol] + L-Tyrosine [cytosol] | several | - | - | -
ijo1366_T_ECOLI_1834_GUAtex | gua [extracellular space] <-> gua [periplasm] | several | - | - | -
ijo1366_T_ECOLI_1836_GUAtpp | gua [periplasm] <-> gua [cytosol] | several | - | - | -
ijo1366_T_ECOLI_1835_GUAt2pp | H+ [periplasm] + gua [periplasm] -> H+ [cytosol] + gua [cytosol] | several | - | - | -
ijo1366_T_ECOLI_1404_2AGPE120tipp | 2agpe120 [periplasm] -> 2-Acyl-sn-glycero-3-phosphoethanolamine (n-C12:0) [cytosol] | several | - | - | -
ijo1366_T_ECOLI_1919_INStex | ins [extracellular space] <-> ins [periplasm] | several | - | - | -
ijo1366_T_ECOLI_1847_INSt2rpp | H+ [periplasm] + ins [periplasm] <-> H+ [cytosol] + ins [cytosol] | several | - | - | -
ijo1366_T_ECOLI_1846_INSt2pp | H+ [periplasm] + ins [periplasm] -> H+ [cytosol] + ins [cytosol] | several | - | - | -
ijo1366_T_ECOLI_1482_DALAtex | ala-D [extracellular space] <-> ala-D [periplasm] | several | - | - | -
ijo1366_T_ECOLI_1483_DALAt2pp | H+ [periplasm] + ala-D [periplasm] -> H+ [cytosol] + D-Alanine [cytosol] | several | - | - | -
ijo1366_T_ECOLI_1882_THYMt3pp | H+ [periplasm] + thym [cytosol] -> H+ [cytosol] + thym [periplasm] | several | - | - | -
ijo1366_T_ECOLI_1492_ALLTNtex | alltn [extracellular space] <-> alltn [periplasm] | several | - | - | -
ijo1366_T_ECOLI_1493_ALLTNt2rpp | H+ [periplasm] + alltn [periplasm] <-> H+ [cytosol] + alltn [cytosol] | several | - | - | -
ijo1366_T_ECOLI_1616_PG180abcpp | H2O [cytosol] + ATP [cytosol] + Phosphatidylglycerol (dioctadecanoyl, n-C18:0) [cytosol] -> ADP [cytosol] + Phosphate [cytosol] + H+ [cytosol] + pg180 [periplasm] | several | - | - | -
ijo1366_T_ECOLI_1771_G3PItex | g3pi [extracellular space] <-> g3pi [periplasm] | several | - | - | -
ijo1366_T_ECOLI_1562_G3PIabcpp | H2O [cytosol] + ATP [cytosol] + g3pi [periplasm] -> ADP [cytosol] + Phosphate [cytosol] + H+ [cytosol] + g3pi [cytosol] | several | - | - | -
ijo1366_T_ECOLI_2038_THMtex | thm [extracellular space] <-> thm [periplasm] | several | - | - | -
ijo1366_T_ECOLI_1635_THMabcpp | H2O [cytosol] + ATP [cytosol] + thm [periplasm] -> ADP [cytosol] + Phosphate [cytosol] + H+ [cytosol] + thm [cytosol] | several | - | - | -
ijo1366_T_ECOLI_1462_ACNAMtex | acnam [extracellular space] <-> acnam [periplasm] | several | - | - | -
ijo1366_T_ECOLI_1463_ACNAMt2pp | H+ [periplasm] + acnam [periplasm] -> H+ [cytosol] + acnam [cytosol] | several | - | - | -
ijo1366_T_ECOLI_1980_NMNtex | nmn [extracellular space] <-> nmn [periplasm] | several | - | - | -
ijo1366_T_ECOLI_1899_NMNt7pp | H2O [cytosol] + nmn [periplasm] -> H+ [cytosol] + ribose-5-phosphate [cytosol] + Nicotinamide [cytosol] | several | - | - | -
ijo1366_T_ECOLI_1981_NMNPtpp | nmn [periplasm] -> Nicotinamide ribonucleotide [cytosol] | several | - | - | -
ijo1366_T_ECOLI_1611_PG120abcpp | H2O [cytosol] + ATP [cytosol] + Phosphatidylglycerol (didodecanoyl, n-C12:0) [cytosol] -> ADP [cytosol] + Phosphate [cytosol] + H+ [cytosol] + pg120 [periplasm] | several | - | - | -
ijo1366_T_ECOLI_2059_UDPGLCURtex | udpglcur [extracellular space] <-> udpglcur [periplasm] | several | - | - | -
T_ECOLI_270_DM_5DRIB | 5'-deoxyribose [cytosol] -> 5'-deoxyribose [extracellular space] | several | - | - | -
ijo1366_T_ECOLI_2072_XYLtex | xyl-D [extracellular space] <-> xyl-D [periplasm] | several | - | - | -
ijo1366_T_ECOLI_1640_XYLabcpp | H2O [cytosol] + ATP [cytosol] + xyl-D [periplasm] -> ADP [cytosol] + Phosphate [cytosol] + H+ [cytosol] + xyl-D [cytosol] | several | - | - | -
ijo1366_T_ECOLI_1894_XYLt2pp | H+ [periplasm] + xyl-D [periplasm] -> H+ [cytosol] + xyl-D [cytosol] | several | - | - | -
ijo1366_T_ECOLI_1411_2AGPG120tipp | 2agpg120 [periplasm] -> 2-Acyl-sn-glycero-3-phosphoglycerol (n-C12:0) [cytosol] | several | - | - | -
ijo1366_T_ECOLI_2004_PHEtex | phe-L [extracellular space] <-> phe-L [periplasm] | several | - | - | -
ijo1366_T_ECOLI_1868_PHEt2rpp | phe-L [periplasm] + H+ [periplasm] <-> L-Phenylalanine [cytosol] + H+ [cytosol] | several | - | - | -
ijo1366_ECOLI_2055_UDCPPtppi_nottransport | udcpp [periplasm] -> Undecaprenylphosphate [cytosol] | several | - | - | -
ijo1366_T_ECOLI_1825_GLYCLTtex | glyclt [extracellular space] <-> glyclt [periplasm] | several | - | - | -
ijo1366_T_ECOLI_1943_MANtex | man [extracellular space] <-> man [periplasm] | several | - | - | -
ijo1366_T_ECOLI_1944_MANptspp | Phosphoenolpyruvate [cytosol] + man [periplasm] -> Pyruvate [cytosol] + man6p [cytosol] | several | - | - | -
ijo1366_T_ECOLI_1698_DDCAtexi | ddca [extracellular space] -> ddca [periplasm] | several | - | - | -
ijo1366_ECOLI_1530_FACOAL120t2pp_nottransport | ATP [cytosol] + CoA [cytosol] + H+ [periplasm] + ddca [periplasm] -> PPi [cytosol] + AMP [cytosol] + H+ [cytosol] + ddcacoa [cytosol] | several | - | - | -
ijo1366_T_ECOLI_1467_ADEtex | ade [extracellular space] <-> ade [periplasm] | several | - | - | -
ijo1366_T_ECOLI_1468_ADEt2rpp | H+ [periplasm] + ade [periplasm] <-> H+ [cytosol] + Adenine [cytosol] | several | - | - | -
ijo1366_T_ECOLI_1733_FE2tex | fe2 [extracellular space] <-> Fe2+ [periplasm] | several | - | - | -
ijo1366_T_ECOLI_1551_FE2abcpp | H2O [cytosol] + ATP [cytosol] + Fe2+ [periplasm] -> ADP [cytosol] + Phosphate [cytosol] + Fe2+ [cytosol] + H+ [cytosol] | several | - | - | -
ijo1366_T_ECOLI_1732_FE2t3pp | Fe2+ [cytosol] + H+ [periplasm] -> Fe2+ [periplasm] + H+ [cytosol] | several | - | - | -
ijo1366_T_ECOLI_1735_FE2t2pp | Fe2+ [periplasm] + H+ [periplasm] -> Fe2+ [cytosol] + H+ [cytosol] | several | - | - | -
ijo1366_T_ECOLI_1734_FE2tpp | Fe2+ [periplasm] -> Fe2+ [cytosol] | several | - | - | -
ijo1366_T_ECOLI_1829_GSNtex | gsn [extracellular space] <-> gsn [periplasm] | several | - | - | -
ijo1366_T_ECOLI_1830_GSNt2pp | H+ [periplasm] + gsn [periplasm] -> H+ [cytosol] + gsn [cytosol] | several | - | - | -
ijo1366_T_ECOLI_2068_XANtex | xan [extracellular space] <-> xan [periplasm] | several | - | - | -
ijo1366_T_ECOLI_1892_XANt2pp | H+ [periplasm] + xan [periplasm] -> H+ [cytosol] + xan [cytosol] | several | - | - | -
ijo1366_T_ECOLI_2069_XANtpp | xan [periplasm] <-> xan [cytosol] | several | - | - | -
ijo1366_T_ECOLI_2054_UACGAMtex | uacgam [extracellular space] <-> uacgam [periplasm] | several | - | - | -
ijo1366_T_ECOLI_1699_DGMPtex | dgmp [extracellular space] <-> dGMP [periplasm] | several | - | - | -
ijo1366_T_ECOLI_1767_G1Ptex | g1p [extracellular space] <-> g1p [periplasm] | several | - | - | -
ijo1366_T_ECOLI_1623_PGP180abcpp | H2O [cytosol] + ATP [cytosol] + Phosphatidylglycerophosphate (dioctadecanoyl, n-C18:0) [cytosol] -> ADP [cytosol] + Phosphate [cytosol] + H+ [cytosol] + pgp180 [periplasm] | several | - | - | -
ijo1366_T_ECOLI_1643_BUTtex | but [extracellular space] <-> but [periplasm] | several | - | - | -
ijo1366_T_ECOLI_1644_BUTt2rpp | H+ [periplasm] + but [periplasm] <-> H+ [cytosol] + but [cytosol] | several | - | - | -
ijo1366_T_ECOLI_1600_PA160abcpp | H2O [cytosol] + ATP [cytosol] + 1,2-dihexadecanoyl-sn-glycerol 3-phosphate [cytosol] -> ADP [cytosol] + Phosphate [cytosol] + H+ [cytosol] + pa160 [periplasm] | several | - | - | -
ijo1366_T_ECOLI_1945_MAN6Ptex | man6p [extracellular space] <-> man6p [periplasm] | several | - | - | -
ijo1366_T_ECOLI_1946_MAN6Pt6_2pp | 2 Phosphate [cytosol] + man6p [periplasm] -> 2 Phosphate [periplasm] + man6p [cytosol] | several | - | - | -
ijo1366_T_ECOLI_2013_PROtex | pro-L [extracellular space] <-> pro-L [periplasm] | several | - | - | -
ijo1366_T_ECOLI_1627_PROabcpp | H2O [cytosol] + ATP [cytosol] + pro-L [periplasm] -> ADP [cytosol] + Phosphate [cytosol] + H+ [cytosol] + L-Proline [cytosol] | several | - | - | -
ijo1366_T_ECOLI_2008_PPAtex | ppa [extracellular space] <-> ppa [periplasm] | several | - | - | -
ijo1366_T_ECOLI_2036_TAURtex | taur [extracellular space] <-> taur [periplasm] | several | - | - | -
ijo1366_T_ECOLI_1634_TAURabcpp | H2O [cytosol] + ATP [cytosol] + taur [periplasm] -> ADP [cytosol] + Phosphate [cytosol] + H+ [cytosol] + taur [cytosol] | several | - | - | -
ijo1366_T_ECOLI_1930_LEUtex | leu-L [extracellular space] <-> leu-L [periplasm] | several | - | - | -
ijo1366_T_ECOLI_1578_LEUabcpp | H2O [cytosol] + ATP [cytosol] + leu-L [periplasm] -> ADP [cytosol] + Phosphate [cytosol] + H+ [cytosol] + L-Leucine [cytosol] | several | - | - | -
ijo1366_T_ECOLI_1854_LEUt2rpp | H+ [periplasm] + leu-L [periplasm] <-> H+ [cytosol] + L-Leucine [cytosol] | several | - | - | -
ijo1366_T_ECOLI_1982_NOtex | no [extracellular space] <-> no [periplasm] | several | - | - | -
ijo1366_T_ECOLI_1983_NOtpp | no [periplasm] <-> no [cytosol] | several | - | - | -
ijo1366_T_ECOLI_1409_2AGPE180tipp | 2agpe180 [periplasm] -> 2-Acyl-sn-glycero-3-phosphoethanolamine (n-C18:0) [cytosol] | several | - | - | -
ijo1366_T_ECOLI_1669_CPGNtonex | H+ [periplasm] + cpgn [extracellular space] -> H+ [cytosol] + cpgn [periplasm] | several | - | - | -
ijo1366_T_ECOLI_1541_CPGNabcpp | H2O [cytosol] + ATP [cytosol] + cpgn [periplasm] -> ADP [cytosol] + Phosphate [cytosol] + H+ [cytosol] + cpgn [cytosol] | several | - | - | -
ijo1366_T_ECOLI_1715_DTMPtex | dtmp [extracellular space] <-> dtmp [periplasm] | several | - | - | -
ECOLI_1720_ENLIPAtex_nottransport | enlipa [periplasm] -> enlipa [extracellular space] | several | - | - | -
ijo1366_T_ECOLI_1484_ALAtex | ala-L [extracellular space] <-> L-Alanine [periplasm] | several | - | - | -
ijo1366_T_ECOLI_1486_ALAt2pp | L-Alanine [periplasm] + H+ [periplasm] -> L-Alanine [cytosol] + H+ [cytosol] | several | - | - | -
ijo1366_T_ECOLI_1485_ALAabcpp | H2O [cytosol] + ATP [cytosol] + L-Alanine [periplasm] -> ADP [cytosol] + Phosphate [cytosol] + L-Alanine [cytosol] + H+ [cytosol] | several | - | - | -
ijo1366_T_ECOLI_1958_MNtex | mn2 [extracellular space] <-> mn2 [periplasm] | several | - | - | -
ijo1366_T_ECOLI_1959_MN2tpp | mn2 [periplasm] -> Manganese [cytosol] | several | - | - | -
ijo1366_T_ECOLI_1861_MN2t3pp | Manganese [cytosol] + H+ [periplasm] -> mn2 [periplasm] + H+ [cytosol] | several | - | - | -
ijo1366_T_ECOLI_1862_MNt2pp | mn2 [periplasm] + H+ [periplasm] -> Manganese [cytosol] + H+ [cytosol] | several | - | - | -
ijo1366_T_ECOLI_1748_FEOXAMtonex | H+ [periplasm] + feoxam [extracellular space] -> H+ [cytosol] + feoxam [periplasm] | several | - | - | -
ijo1366_T_ECOLI_1558_FEOXAMabcpp | H2O [cytosol] + ATP [cytosol] + feoxam [periplasm] -> ADP [cytosol] + Phosphate [cytosol] + H+ [cytosol] + Generic ferrioxamine-Fe-III [cytosol] | several | - | - | -
ijo1366_T_ECOLI_1808_GLUtex | glu-L [extracellular space] <-> glu-L [periplasm] | several | - | - | -
ijo1366_T_ECOLI_1567_GLUabcpp | H2O [cytosol] + ATP [cytosol] + glu-L [periplasm] -> ADP [cytosol] + Phosphate [cytosol] + L-Glutamate [cytosol] + H+ [cytosol] | several | - | - | -
ijo1366_T_ECOLI_1408_2AGPE161tipp | 2agpe161 [periplasm] -> 2-Acyl-sn-glycero-3-phosphoethanolamine (n-C16:1) [cytosol] | several | - | - | -
ijo1366_T_ECOLI_1848_Kt3pp | H+ [periplasm] + K+ [cytosol] -> H+ [cytosol] + k [periplasm] | several | - | - | -
ijo1366_T_ECOLI_1614_PG160abcpp | H2O [cytosol] + ATP [cytosol] + Phosphatidylglycerol (dihexadecanoyl, n-C16:0) [cytosol] -> ADP [cytosol] + Phosphate [cytosol] + H+ [cytosol] + pg160 [periplasm] | several | - | - | -
ijo1366_T_ECOLI_1999_PACALDtex | pacald [extracellular space] <-> pacald [periplasm] | several | - | - | -
ijo1366_T_ECOLI_1867_PACALDt2rpp | H+ [periplasm] + pacald [periplasm] <-> H+ [cytosol] + pacald [cytosol] | several | - | - | -
ijo1366_T_ECOLI_1478_AKGtex | akg [extracellular space] <-> akg [periplasm] | several | - | - | -
ijo1366_T_ECOLI_1479_AKGt2rpp | akg [periplasm] + H+ [periplasm] <-> 2-Oxoglutarate [cytosol] + H+ [cytosol] | several | - | - | -
ijo1366_T_ECOLI_1605_PE140abcpp | H2O [cytosol] + ATP [cytosol] + Phosphatidylethanolamine (ditetradecanoyl, n-C14:0) [cytosol] -> ADP [cytosol] + Phosphate [cytosol] + H+ [cytosol] + pe140 [periplasm] | several | - | - | -
ijo1366_T_ECOLI_1446_ACtex | ac [extracellular space] <-> ac [periplasm] | several | - | - | -
ijo1366_T_ECOLI_2021_RMNtex | rmn [extracellular space] <-> rmn [periplasm] | several | - | - | -
ijo1366_T_ECOLI_1875_RMNtpp | H+ [periplasm] + rmn [periplasm] -> H+ [cytosol] + rmn [cytosol] | several | - | - | -
ijo1366_T_ECOLI_1736_FE3tex | fe3 [extracellular space] <-> fe3 [periplasm] | several | - | - | -
ijo1366_T_ECOLI_1552_FE3abcpp | H2O [cytosol] + ATP [cytosol] + fe3 [periplasm] -> ADP [cytosol] + Phosphate [cytosol] + H+ [cytosol] + fe3 [cytosol] | several | - | - | -
ijo1366_T_ECOLI_1488_ALAALAtex | alaala [extracellular space] <-> alaala [periplasm] | several | - | - | -
ijo1366_T_ECOLI_1489_ALAALAabcpp | H2O [cytosol] + ATP [cytosol] + alaala [periplasm] -> ADP [cytosol] + Phosphate [cytosol] + H+ [cytosol] + alaala [cytosol] | several | - | - | -
ijo1366_T_ECOLI_1960_MNLtex | mnl [extracellular space] <-> mnl [periplasm] | several | - | - | -
ijo1366_T_ECOLI_1961_MNLptspp | Phosphoenolpyruvate [cytosol] + mnl [periplasm] -> Pyruvate [cytosol] + mnl1p [cytosol] | several | - | - | -
ijo1366_T_ECOLI_1661_CO2tex | co2 [extracellular space] <-> co2 [periplasm] | several | - | - | -
ijo1366_T_ECOLI_1399_23CUMPtex | 23cump [extracellular space] <-> 23cump [periplasm] | several | - | - | -
ijo1366_ECOLI_1498_AGM4Pt2pp_nottransport | H+ [periplasm] + anhgm4p [periplasm] -> H+ [cytosol] + N-Acetyl-D-glucosamine(anhydrous)N-Acetylmuramyl-tetrapeptide [cytosol] | several | - | - | -
ijo1366_T_ECOLI_1694_DCAtex | dca [extracellular space] <-> dca [periplasm] | several | - | - | -
ijo1366_ECOLI_1529_FACOAL100t2pp_nottransport | ATP [cytosol] + CoA [cytosol] + H+ [periplasm] + dca [periplasm] -> PPi [cytosol] + AMP [cytosol] + H+ [cytosol] + Decanoyl-CoA [cytosol] | several | - | - | -
ijo1366_T_ECOLI_1454_ACGAL1Ptex | acgal1p [extracellular space] <-> acgal1p [periplasm] | several | - | - | -
ijo1366_T_ECOLI_1768_G3PCtex | g3pc [extracellular space] <-> g3pc [periplasm] | several | - | - | -
ijo1366_T_ECOLI_1559_G3PCabcpp | H2O [cytosol] + ATP [cytosol] + g3pc [periplasm] -> ADP [cytosol] + Phosphate [cytosol] + H+ [cytosol] + g3pc [cytosol] | several | - | - | -
ijo1366_T_ECOLI_1500_ARBtex | arab-L [extracellular space] <-> arab-L [periplasm] | several | - | - | -
ijo1366_T_ECOLI_1502_ARBt2rpp | H+ [periplasm] + arab-L [periplasm] <-> H+ [cytosol] + arab-L [cytosol] | several | - | - | -
ijo1366_T_ECOLI_1499_ARBt3ipp | H+ [periplasm] + arab-L [cytosol] -> H+ [cytosol] + arab-L [periplasm] | several | - | - | -
ijo1366_T_ECOLI_1501_ARBabcpp | H2O [cytosol] + ATP [cytosol] + arab-L [periplasm] -> ADP [cytosol] + Phosphate [cytosol] + H+ [cytosol] + arab-L [cytosol] | several | - | - | -
T_ECOLI_1503_ARBTNtonex | H+ [periplasm] + arbtn [extracellular space] -> H+ [cytosol] + arbtn [periplasm] | several | - | - | -
T_ECOLI_1504_ARBTNabcpp | H2O [cytosol] + ATP [cytosol] + arbtn [periplasm] -> ADP [cytosol] + Phosphate [cytosol] + H+ [cytosol] + arbtn [cytosol] | several | - | - | -
ijo1366_T_ECOLI_1449_ACACtex | acac [extracellular space] <-> acac [periplasm] | several | - | - | -
ijo1366_T_ECOLI_1450_ACACt2pp | H+ [periplasm] + acac [periplasm] <-> H+ [cytosol] + acac [cytosol] | several | - | - | -
ijo1366_T_ECOLI_1601_PA161abcpp | H2O [cytosol] + ATP [cytosol] + 1,2-dihexadec-9-enoyl-sn-glycerol 3-phosphate [cytosol] -> ADP [cytosol] + Phosphate [cytosol] + H+ [cytosol] + pa161 [periplasm] | several | - | - | -
ijo1366_T_ECOLI_1518_ASPtex | asp-L [extracellular space] <-> asp-L [periplasm] | several | - | - | -
ijo1366_T_ECOLI_1520_ASPt2_3pp | asp-L [periplasm] + 3 H+ [periplasm] -> L-Aspartate [cytosol] + 3 H+ [cytosol] | several | - | - | -
ijo1366_ASPt2pp_copy2 | asp-L [periplasm] + H+ [periplasm] <-> L-Aspartate [cytosol] + H+ [cytosol] | several | - | - | -
ijo1366_T_ECOLI_1522_ASPt2pp | asp-L [periplasm] + H+ [periplasm] -> L-Aspartate [cytosol] + H+ [cytosol] | several | - | - | -
ijo1366_T_ECOLI_1519_ASPt2_2pp | asp-L [periplasm] + 2 H+ [periplasm] -> L-Aspartate [cytosol] + 2 H+ [cytosol] | several | - | - | -
ijo1366_T_ECOLI_1521_ASPabcpp | H2O [cytosol] + ATP [cytosol] + asp-L [periplasm] -> ADP [cytosol] + Phosphate [cytosol] + L-Aspartate [cytosol] + H+ [cytosol] | several | - | - | -
T_ECOLI_1953_METSOX1tex | metsox-S-L [extracellular space] <-> metsox-S-L [periplasm] | several | - | - | -
T_ECOLI_1590_METSOX1abcpp | H2O [cytosol] + ATP [cytosol] + metsox-S-L [periplasm] -> ADP [cytosol] + Phosphate [cytosol] + H+ [cytosol] + metsox-S-L [cytosol] | several | - | - | -
ijo1366_T_ECOLI_1620_PGP141abcpp | H2O [cytosol] + ATP [cytosol] + Phosphatidylglycerophosphate (ditetradec-7-enoyl, n-C14:1) [cytosol] -> ADP [cytosol] + Phosphate [cytosol] + H+ [cytosol] + pgp141 [periplasm] | several | - | - | -
ijo1366_T_ECOLI_1923_D_LACtex | D-Lactate [extracellular space] <-> lac-D [periplasm] | several | - | - | -
ijo1366_T_ECOLI_1850_D_LACt2pp | H+ [periplasm] + lac-D [periplasm] <-> H+ [cytosol] + lac-D [cytosol] | several | - | - | -
ijo1366_T_ECOLI_1431_34dhpactex | 34dhpac [extracellular space] <-> 34dhpac [periplasm] | several | - | - | -
ijo1366_T_ECOLI_1679_CUtex | cu [extracellular space] <-> cu [periplasm] | several | - | - | -
ijo1366_T_ECOLI_1386_12DGR180tipp | 12dgr180 [periplasm] -> 1,2-Diacyl-sn-glycerol (dioctadecanoyl, n-C18:0) [cytosol] | several | - | - | -
ijo1366_T_ECOLI_1405_2AGPE140tipp | 2agpe140 [periplasm] -> 2-Acyl-sn-glycero-3-phosphoethanolamine (n-C14:0) [cytosol] | several | - | - | -
ijo1366_T_ECOLI_1645_BUTSO3tex | butso3 [extracellular space] <-> butso3 [periplasm] | several | - | - | -
ijo1366_T_ECOLI_1523_BUTSO3abcpp | H2O [cytosol] + ATP [cytosol] + butso3 [periplasm] -> ADP [cytosol] + Phosphate [cytosol] + H+ [cytosol] + Butanesulfonate [cytosol] | several | - | - | -
ijo1366_T_ECOLI_1716_DUMPtex | dump [extracellular space] <-> dump [periplasm] | several | - | - | -
ijo1366_T_ECOLI_1993_OCDCAtexi | ocdca [extracellular space] -> ocdca [periplasm] | several | - | - | -
ijo1366_ECOLI_1534_FACOAL180t2pp_nottransport | ATP [cytosol] + CoA [cytosol] + H+ [periplasm] + ocdca [periplasm] -> PPi [cytosol] + AMP [cytosol] + H+ [cytosol] + stcoa [cytosol] | several | - | - | -
ijo1366_T_ECOLI_2042_THMDtex | thymd [extracellular space] <-> thymd [periplasm] | several | - | - | -
ijo1366_T_ECOLI_1883_THMDt2pp | H+ [periplasm] + thymd [periplasm] -> H+ [cytosol] + thymd [cytosol] | several | - | - | -
ijo1366_T_ECOLI_1884_THMDt2rpp | H+ [periplasm] + thymd [periplasm] <-> H+ [cytosol] + thymd [cytosol] | several | - | - | -
3-hydroxypropionate transport via diffusion (extracellular to periplasm) | 3-Hydroxypropanoate; C01013 [extracellular space] <-> 3-Hydroxypropanoate; C01013 [periplasm] | several | - | - | -
3-hydroxypropionate transport via proton symport (periplasm) | H+ [cytosol] + 3hpp [cytosol] -> 3-Hydroxypropanoate; C01013 [periplasm] + H+ [periplasm] | several | - | - | -
5-Methylthio-D-ribose transport via proton diffusion (extracellular to periplasm) | 5-Methylthio-D-ribose; C03089 [extracellular space] <-> 5-Methylthio-D-ribose; C03089 [periplasm] | several | - | - | -
5-Methylthio-D-ribose transport via proton symport (periplasm) | H+ [cytosol] + 5mtr [cytosol] -> 5-Methylthio-D-ribose; C03089 [periplasm] + H+ [periplasm] | several | - | - | -
Arabinose modified core oligosaccharide lipid A transport via ABC system (periplasm to extracellular) | H2O [cytosol] + ATP [cytosol] + acolipa [periplasm] -> ADP [cytosol] + Phosphate [cytosol] + H+ [cytosol] + acolipa [extracellular space] | several | - | - | -
Aerobactin transport via ton system (extracellular) | H+ [periplasm] + Aerobactin [extracellular space] -> H+ [cytosol] + Aerobactin [periplasm] | several | - | - | -
Aerobactin transport via ABC system (periplasm) | H2O [cytosol] + ATP [cytosol] + Aerobactin [periplasm] -> ADP [cytosol] + Phosphate [cytosol] + H+ [cytosol] + Aerobactin [cytosol] | several | - | - | -
Arbutin transport via diffusion (extracellular to periplasm) | Arbutin; C06186 [extracellular space] -> Arbutin; C06186 [periplasm] | several | - | - | -
Arbutin transport via PEP:Pyr PTS (periplasm) | Phosphoenolpyruvate [cytosol] + Arbutin; C06186 [periplasm] -> Pyruvate [cytosol] + arbt6p [cytosol] | several | - | - | -
Biotin transport via diffusion (extracellular to periplasm) | Biotin; C00120 [extracellular space] <-> Biotin; C00120 [periplasm] | several | - | - | -
Biotin transport via proton symport (periplasm) | H+ [periplasm] + Biotin; C00120 [periplasm] -> H+ [cytosol] + btn [cytosol] | several | - | - | -
Chitobiose transport via diffusion (extracellular to periplasm) | N,N'-diacetylchitobiose; C01674 [extracellular space] <-> N,N'-diacetylchitobiose; C01674 [periplasm] | several | - | - | -
Chitobiose transport via PEP:Pyr PTS (periplasm) | Phosphoenolpyruvate [cytosol] + N,N'-diacetylchitobiose; C01674 [periplasm] -> Pyruvate [cytosol] + Diacetylchitobiose-6-phosphate [cytosol] | several | - | - | -
Chloride (Cl-1) transport via diffusion (extracellular to periplasm) | Chloride; C00698 [extracellular space] <-> Chloride; C00698 [periplasm] | several | - | - | -
Chloride transport out via proton antiport (2:1) (periplasm) | H+ [cytosol] + 2 Chloride; C00698 [periplasm] -> H+ [periplasm] + 2 cl [cytosol] | several | - | - | -
Core oligosaccharide lipid A diphosphate transport via ABC system (periplasm to extracellular) | H2O [cytosol] + ATP [cytosol] + Core oligosaccharide lipid A diphosphate [periplasm] -> ADP [cytosol] + Phosphate [cytosol] + H+ [cytosol] + Core oligosaccharide lipid A diphosphate [extracellular space] | several | - | - | -
Enterobacterial common antigen (x4) core oligosaccharide lipid A transport via ABC system (periplasm to extracellular) | H2O [cytosol] + ATP [cytosol] + eca4colipa [periplasm] -> ADP [cytosol] + Phosphate [cytosol] + H+ [cytosol] + eca4colipa [extracellular space] | several | - | - | -
Phosphoethanolamine lipid A transport via ABC system (periplasm to extracellular) | H2O [cytosol] + ATP [cytosol] + enlipa [periplasm] -> ADP [cytosol] + Phosphate [cytosol] + H+ [cytosol] + enlipa [extracellular space] | several | - | - | -
Fe(III)hydroxamate unloaded secretion | H+ [periplasm] + fe3hox-un [cytosol] -> H+ [cytosol] + fe3hox-un [periplasm] | several | - | - | -
Ferrichrome (minus Fe) secretion (to periplasm) | H+ [periplasm] + fecrm-un [cytosol] -> H+ [cytosol] + fecrm-un [periplasm] | several | - | - | -
Ferroxamine (minus Fe3) secretion (to periplasm) | H+ [periplasm] + feoxam-un [cytosol] -> H+ [cytosol] + feoxam-un [periplasm] | several | - | - | -
L-galactonate transport via diffusion (extracellular to periplasm) | L-Galactonate; C15930 [extracellular space] <-> L-Galactonate; C15930 [periplasm] | several | - | - | -
L-galactonate transport via proton symport (periplasm) | H+ [periplasm] + L-Galactonate; C15930 [periplasm] -> H+ [cytosol] + galctn-L [cytosol] | several | - | - | -
L-alanyl-D-glutamate transport via diffusion (extracellular to periplasm) | L-alanine-D-glutamate [extracellular space] <-> L-alanine-D-glutamate [periplasm] | several | - | - | -
L-alanyl-D-glutamate transport in via proton symport (periplasm) | H+ [periplasm] + L-alanine-D-glutamate [periplasm] -> H+ [cytosol] + L-alanine-D-glutamate [cytosol] | several | - | - | -
L-alanyl-L-glutamate transport via diffusion (extracellular to periplasm) | L-alanine-L-glutamate [extracellular space] <-> L-alanine-L-glutamate [periplasm] | several | - | - | -
L-alanyl-L-glutamate transport in via proton symport (periplasm) | H+ [periplasm] + L-alanine-L-glutamate [periplasm] -> H+ [cytosol] + L-alanine-L-glutamate [cytosol] | several | - | - | -
Lipoate transport via diffusion (extracellular to periplasm) | Lipoate; C00725 [extracellular space] <-> Lipoate; C00725 [periplasm] | several | - | - | -
Lipoate transport via proton symport (periplasm) | H+ [periplasm] + Lipoate; C00725 [periplasm] -> H+ [cytosol] + lipoate [cytosol] | several | - | - | -
Methanol transport via diffusion (extracellular to periplasm) | Methanol; C00132 [extracellular space] <-> Methanol; C00132 [periplasm] | several | - | - | -
Methanol reversible transport via diffusion (periplasm) | Methanol; C00132 [periplasm] <-> meoh [cytosol] | several | - | - | -
L-methionine S-oxide diffusion (extracellular) | metsox_S__L_e; L-Methionine Sulfoxide [extracellular space] <-> metsox_S__L_p; L-Methionine Sulfoxide [periplasm] | several | - | - | -
L-methionine S-oxide transport via ABC system (periplasm) | H2O [cytosol] + ATP [cytosol] + metsox_S__L_p; L-Methionine Sulfoxide [periplasm] -> ADP [cytosol] + Phosphate [cytosol] + H+ [cytosol] + metsox-S-L [cytosol] | several | - | - | -
Murein polymerizing transglycosylase | 2 uaagmda [cytosol] -> 2 H+ [cytosol] + 2 udcpdp [cytosol] + murein5p5p [periplasm] | several | - | - | -
Pyridoxamine transport via diffusion (extracellular) | Pyridoxamine; C00534 [extracellular space] <-> Pyridoxamine; C00534 [periplasm] | several | - | - | -
Pyridoxamine import | Pyridoxamine; C00534 [periplasm] -> pydam [cytosol] | several | - | - | -
Pyridoxine transport via diffusion (extracellular) | Pyridoxine; C00314 [extracellular space] <-> Pyridoxine; C00314 [periplasm] | several | - | - | -
Pyridoxine import | Pyridoxine; C00314 [periplasm] -> pydxn [cytosol] | several | - | - | -
Pyridoxal transport via diffusion (extracellular) | Pyridoxal; C00250 [extracellular space] <-> Pyridoxal; C00250 [periplasm] | several | - | - | -
Pyridoxal import | Pyridoxal; C00250 [periplasm] -> pydx [cytosol] | several | - | - | -
Quinate transport via diffusion (extracellular to periplasm) | Quinate; C00296 [extracellular space] <-> Quinate; C00296 [periplasm] | several | - | - | -
Quinate transport (periplasm) | Quinate; C00296 [periplasm] <-> quin [cytosol] | several | - | - | -
D-tartrate transport via diffusion (extracellular to periplasm) | D-tartrate; C02107 [extracellular space] <-> D-tartrate; C02107 [periplasm] | several | - | - | -
D-tartrate transport via proton symport (3 H) (periplasm) | 3 H+ [periplasm] + D-tartrate; C02107 [periplasm] -> 3 H+ [cytosol] + tartr-D [cytosol] | several | - | - | -
ijo1366_T_ECOLI_1526_CD2abcpp | H2O [cytosol] + ATP [cytosol] + cd2 [cytosol] -> ADP [cytosol] + Phosphate [cytosol] + H+ [cytosol] + cd2 [periplasm] | several | - | - | -
ijo1366_T_ECOLI_1653_CD2tpp | cd2 [periplasm] -> cd2 [cytosol] | several | - | - | -
ijo1366_T_ECOLI_1651_CD2t3pp | H+ [periplasm] + cd2 [cytosol] -> H+ [cytosol] + cd2 [periplasm] | several | - | - | -
ijo1366_T_ECOLI_1672_CRNt8pp | crn [periplasm] + crn-D [cytosol] -> crn [cytosol] + crn-D [periplasm] | several | - | - | -
ijo1366_T_ECOLI_1542_CRNDabcpp | H2O [cytosol] + ATP [cytosol] + crn-D [periplasm] -> ADP [cytosol] + Phosphate [cytosol] + H+ [cytosol] + crn-D [cytosol] | several | - | - | -
ijo1366_T_ECOLI_1670_CRNDt2rpp | H+ [periplasm] + crn-D [periplasm] <-> H+ [cytosol] + crn-D [cytosol] | several | - | - | -
Chloramphenicol transport via diffusion (extracellular to periplasm) | Chloramphenicol; C00918 [extracellular space] <-> Chloramphenicol; C00918 [periplasm] | several | - | - | -
Chloramphenicol transport via TolC system | H+ [periplasm] + Chloramphenicol; C00918 [periplasm] -> H+ [cytosol] + Chloramphenicol; C00918 [extracellular space] | several | - | - | -
Doxorubicin transport via diffusion (extracellular to periplasm) | Doxorubicin; C01661 [extracellular space] <-> Doxorubicin; C01661 [periplasm] | several | - | - | -
Doxorubicin transport via TolC system | H+ [periplasm] + Doxorubicin; C01661 [periplasm] -> H+ [cytosol] + Doxorubicin; C01661 [extracellular space] | several | - | - | -
Fusidic acid transport via diffusion (extracellular to periplasm) | Fusidic acid; C06694 [extracellular space] <-> Fusidic acid; C06694 [periplasm] | several | - | - | -
Fusidic acid transport via TolC system | H+ [periplasm] + Fusidic acid; C06694 [periplasm] -> H+ [cytosol] + Fusidic acid; C06694 [extracellular space] | several | - | - | -
Minocycline transport via diffusion (extracellular to periplasm) | Minocycline; C07225 [extracellular space] <-> Minocycline; C07225 [periplasm] | several | - | - | -
Minocycline transport via TolC system | H+ [periplasm] + Minocycline; C07225 [periplasm] -> H+ [cytosol] + Minocycline; C07225 [extracellular space] | several | - | - | -
Novobiocin transport via diffusion (extracellular to periplasm) | Novobiocin; C05080 [extracellular space] <-> Novobiocin; C05080 [periplasm] | several | - | - | -
Novobiocin transport via TolC system | H+ [periplasm] + Novobiocin; C05080 [periplasm] -> H+ [cytosol] + Novobiocin; C05080 [extracellular space] | several | - | - | -
Rifampin transport via diffusion (extracellular to periplasm) | Rifampin; C06688 [extracellular space] <-> Rifampin; C06688 [periplasm] | several | - | - | -
Rifampin transport via TolC system | H+ [periplasm] + Rifampin; C06688 [periplasm] -> H+ [cytosol] + Rifampin; C06688 [extracellular space] | several | - | - | -
Tetracycline transport via diffusion (extracellular to periplasm) | Tetracycline; C06570 [extracellular space] <-> Tetracycline; C06570 [periplasm] | several | - | - | -
Tetracycline transport via TolC system | H+ [periplasm] + Tetracycline; C06570 [periplasm] -> H+ [cytosol] + Tetracycline; C06570 [extracellular space] | several | - | - | -